Glyoxylate and dicarboxylate metabolism in Blautia gnavus ERR171257
Subsystem of AGORA2 Blautia gnavus ERR171257, a genome-scale metabolic model of Blautia gnavus ERR171257, version 2.01. It holds 5 reactions and 9 genes.

reaction | equation | compartment | EC | gene rule | PMID
GLXO1: Glyoxylate Oxidase | glyoxylate + H2O + NAD+ => 2 H+ + NADH + oxalate(2-) | cytosol | - | ERR171257.contigs.RAST.CDS.282 or ERR171257.contigs.RAST.CDS.272 | -
PGLYCP: Phosphoglycolate Phosphatase | 2-phosphonatoglycolate(3-) + H2O => glycolate + phosphate | cytosol | 3.1.3.18 | ERR171257.contigs.RAST.CDS.2850 or ERR171257.contigs.RAST.CDS.697 | -
TARTD: L(+)-tartrate dehydratase | L-tartrate => H2O + Oxaloacetate | cytosol | 4.2.1.32 | (ERR171257.contigs.RAST.CDS.2958 or ERR171257.contigs.RAST.CDS.1118) or (ERR171257.contigs.RAST.CDS.1119 or ERR171257.contigs.RAST.CDS.2959) | -
TRSAR: tartronate semialdehyde reductase irreversible | 2-Hydroxy-3-oxopropanoate + H+ + NADH => D-glycerate + NAD+ | cytosol | - | ERR171257.contigs.RAST.CDS.655 | -
TRSARry: tartronate semialdehyde reductase, NADP | 2-Hydroxy-3-oxopropanoate + H+ + NADPH <=> D-glycerate + NADP+ | cytosol | 1.1.1.60 | ERR171257.contigs.RAST.CDS.655 | -

Genes: ERR171257.contigs.RAST.CDS.282, ERR171257.contigs.RAST.CDS.272, ERR171257.contigs.RAST.CDS.2850, ERR171257.contigs.RAST.CDS.697, ERR171257.contigs.RAST.CDS.2958, ERR171257.contigs.RAST.CDS.1118, ERR171257.contigs.RAST.CDS.1119, ERR171257.contigs.RAST.CDS.2959, ERR171257.contigs.RAST.CDS.655